Generated from BioCyc Pathway/Genome Database (SystemsBioinformatics/pub-data): superpathway of seleno-compound metabolism
Organism: an organism or community that the file does not name
4 reactions and 5 genes.
The model file names no subsystems; reactions are grouped by the subsystem or pathway that their identifiers have in BiGG, VMH, KEGG or MetaCyc, so a group may be only a fragment of its pathway.

1. ATP:sulfate adenylyltransferase, EC 2.7.7.4
   selenate + ATP + 2 H+ <=> adenosine 5'-phosphoselenate + diphosphate  (CCO-CYTOSOL)
   Genes: BP0970A

2. O3-Acetyl-L-serine acetate-lyase (adding hydrogen sulfide), EC 2.5.1.47
   O-acetyl-L-serine + hydrogen selenide <=> L-selenocysteine + acetate + H+  (CCO-CYTOSOL)
   Genes: BP0958

3. Selenocystathionine L-homocysteine-lyase (deaminating), EC 4.4.1.13
   L-selenocystathionine + H2O <=> ammonium + pyruvate + seleno-L-homocysteine  (CCO-CYTOSOL)
   Genes: (BP0112) or (BP0815)

4. RXN-12730, EC 2.1.1.14
   seleno-L-homocysteine + 5-methyltetrahydropteroyl tri-L-glutamate <=> L-selenomethionine + tetrahydropteroyl tri-L-glutamate  (CCO-CYTOSOL)
   Genes: BP2543